One subsystem of Path2Models BMID000000141054, a genome-scale metabolic model of Sulfolobus islandicus (strain M.16.27): 7 reactions and 23 genes.
The model assigns no subsystems; reactions are grouped by the KEGG pathway of their KEGG reaction, so a group may be only a fragment of its pathway. Arrows are two-way because the pipeline did not curate directions.

reaction | equation | compartment | EC | gene rule | PMID
1D-myo-inositol-3-phosphate lyase (isomerizing) | beta-D-glucose 6-phosphate(2-) ⇌ 1D-myo-inositol 3-phosphate(2-) | intracellular | 5.5.1.4 | M1627_RS06905 or M1627_RS09465 or MetaCyc_GH3D_1429_MONOMER or MetaCyc_GH3D_1960_MONOMER | -
1D-myo-Inositol 3-phosphate phosphohydrolase | H2O + 1D-myo-inositol 3-phosphate(2-) ⇌ myo-inositol + phosphate | intracellular | 3.1.3.25 | M1627_RS01045 or MetaCyc_GH3D_214_MONOMER | -
dTDP-6-deoxy-L-talose:NADP+ 4-oxidoreductase | H(+) + dTDP-4-dehydro-6-deoxy-L-mannose(2-) + NADPH ⇌ NADP(+) + dTDP-6-deoxy-beta-L-mannose | intracellular | 1.1.1.133, 1.1.1.134 | M1627_RS03030 or M1627_RS05140 or M1627_RS14225 or MetaCyc_GH3D_2936_MONOMER or MetaCyc_GH3D_634_MONOMER or MetaCyc_GH3D_1063_MONOMER | -
dTDP-4-dehydro-6-deoxy-D-glucose 3,5-epimerase | dTDP-4-dehydro-6-deoxy-L-mannose(2-) ⇌ dTDP-4-dehydro-6-deoxy-alpha-D-glucose | intracellular | 5.1.3.13 | rfbC or MetaCyc_GH3D_1030_MONOMER | -
dTDPglucose 4,6-hydro-lyase | H2O + dTDP-4-dehydro-6-deoxy-alpha-D-glucose ⇌ dTDP-alpha-D-glucose | intracellular | 4.2.1.46 | M1627_RS03020 or M1627_RS03195 or M1627_RS05130 | -
dTTP:alpha-D-glucose-1-phosphate thymidylyltransferase | H(+) + diphosphate(3-) + dTDP-alpha-D-glucose ⇌ H(+) + dTTP(3-) + alpha-D-glucose 1-phosphate(2-) | intracellular | 2.7.7.24, 2.7.7.33 | M1627_RS03025 or M1627_RS05135 or M1627_RS09230 or MetaCyc_GH3D_633_MONOMER or MetaCyc_GH3D_1062_MONOMER | -
alpha-D-Glucose 1-phosphate 1,6-phosphomutase | beta-D-glucose 6-phosphate(2-) ⇌ alpha-D-glucose 1-phosphate(2-) | intracellular | 5.4.2.2, 5.4.2.5 | glmM | -

Genes: M1627_RS01045, MetaCyc_GH3D_214_MONOMER, M1627_RS06905, M1627_RS09465, MetaCyc_GH3D_1429_MONOMER, MetaCyc_GH3D_1960_MONOMER, M1627_RS03030, M1627_RS05140, M1627_RS14225, MetaCyc_GH3D_2936_MONOMER, MetaCyc_GH3D_634_MONOMER, MetaCyc_GH3D_1063_MONOMER, rfbC, MetaCyc_GH3D_1030_MONOMER, M1627_RS03020, M1627_RS03195, M1627_RS05130, M1627_RS03025, M1627_RS05135, M1627_RS09230, MetaCyc_GH3D_633_MONOMER, MetaCyc_GH3D_1062_MONOMER, glmM

Subsystem: Streptomycin biosynthesis